One subsystem of Eubacterium_eligens (ChildrenGutMicrobialGEMs), a genome-scale metabolic model of Lachnospira eligens: 11 reactions.

1. 2-Deoxy-D-ribose 1-phosphate 1,5-phosphomutase, EC 5.4.2.7
   deoxyribose-1-phosphate <-> deoxyribose-5-phosphate  (cyrosol)

2. 2-Deoxy-D-ribose-5-phosphate acetaldehyde-lyase, EC 4.1.2.4
   deoxyribose-5-phosphate <-> Glyceraldehyde3-phosphate + Acetaldehyde  (cyrosol)

3. Sedoheptulose-7-phosphate:D-glyceraldehyde-3-phosphate, EC 2.2.1.1
   Glyceraldehyde3-phosphate + Sedoheptulose7-phosphate <-> D-Xylulose5-phosphate + ribose-5-phosphate  (cyrosol)

4. ATP:D-ribose-5-phosphate pyrophosphotransferase, EC 2.7.6.1
   ATP + ribose-5-phosphate <-> AMP + PRPP  (cyrosol)

5. D-Ribose-5-phosphate ketol-isomerase, EC 5.3.1.6
   ribose-5-phosphate <-> D-Ribulose5-phosphate  (cyrosol)

6. D-Ribulose-5-phosphate 3-epimerase, EC 5.1.3.1
   D-Ribulose5-phosphate <-> D-Xylulose5-phosphate  (cyrosol)

7. D-Ribose 1,5-phosphomutase, EC 5.4.2.2
   Ribose 1-phosphate <-> ribose-5-phosphate  (cyrosol)

8. Sedoheptulose-7-phosphate:D-glyceraldehyde-3-phosphate, EC 2.2.1.2
   Glyceraldehyde3-phosphate + Sedoheptulose7-phosphate <-> D-fructose-6-phosphate + D-Erythrose4-phosphate  (cyrosol)

9. 2-dehydro-3-deoxy-D-gluconate-6-phosphate, EC 4.1.2.-
   2-Keto-3-deoxy-6-phosphogluconate <-> Glyceraldehyde3-phosphate + Pyruvate  (cyrosol)

10. ATP:D-Gluconate 6-phosphotransferase, EC 2.7.1.12
   ATP + GLCN <-> ADP + 6-Phospho-D-gluconate  (cyrosol)

11. 6-Phospho-D-glucono-1,5-lactone lactonohydrolase, EC 3.1.1.31
   H2O + 6-phospho-D-glucono-1-5-lactone -> H+ + 6-Phospho-D-gluconate  (cyrosol)

Subsystem: Pentose phosphate pathway